One subsystem of 1717.381 (emmamglass/ProbioticsAndWomensHealth), a genome-scale metabolic model of Corynebacterium diphtheriae: 28 reactions and 37 genes.
The model file names no subsystems; reactions are grouped by the subsystem or pathway that their identifiers have in BiGG, VMH, KEGG or MetaCyc, so a group may be only a fragment of its pathway.
Gene identifiers with a prefix, such as cdi:DIP1882, appear to be sequence matches in KEGG and can belong to other species.

reaction | equation | compartment | EC | gene rule | PMID
Phosphoglucomutase | Glucose-1-phosphate <=> D-glucose-6-phosphate | cytosol | 5.4.2.2, 5.4.2.5 | cdi:DIP1882 or salx:SALLE_v1c03860 | -
Glucose-6-Phosphate Isomerase | D-glucose-6-phosphate <=> beta-D-Glucose 6-phosphate | cytosol | 5.1.3.15, 5.3.1.9 | cdw:CDPW8_0804 or cdd:CDCE8392_2232 or ace:Acel_0467 or splb:SFPGR_17730 | -
Glucose-6-Phosphate Isomerase | beta-D-Glucose 6-phosphate <=> D-fructose-6-phosphate | cytosol | 5.3.1.9 | cdw:CDPW8_0804 or ace:Acel_0467 | -
Glucokinase | beta-D-Glucose + ATP <=> ADP + H+ + beta-D-Glucose 6-phosphate | cytosol | 2.7.1.1, 2.7.1.2 | cdi:DIP1619 or cdp:CD241_0455 | -
Itp:Oxaloacetate Carboxy-Lyase (Adding Itp; Phosphoenolpyruvate-Forming) | ITP + Oxaloacetate => Phosphoenolpyruvate + IDP + CO2 | cytosol | 4.1.1.32 | tbz:BK011_03200 or cdp:CD241_2066 | -
Gtp:Oxaloacetate Carboxy-Lyase (Adding Gtp;Phosphoenolpyruvate-Forming) | GTP + Oxaloacetate <=> GDP + CO2 + Phosphoenolpyruvate | cytosol | 4.1.1.32 | tbz:BK011_03200 or cdp:CD241_2066 | -
14-3-2-protein | 2-Phospho-D-glycerate <=> H2O + Phosphoenolpyruvate | cytosol | 4.2.1.11 | cdi:DIP0917 | -
ATP:pyruvate 2-O-phosphotransferase | ADP + Phosphoenolpyruvate + H+ <=> ATP + Pyruvate | cytosol | 2.7.1.40 | cdp:CD241_1491 | -
pyruvate dehydrogenase E1 component alpha subunit | Pyruvate + TPP + H+ => CO2 + 2-Hydroxyethyl-ThPP | cytosol | 1.2.4.1, 2.2.1.6, 4.1.1.1 | cde:CDHC02_1007 or cdi:DIP1099 or cdi:DIP1687 | -
2-(alpha-Hydroxyethyl)thiamine diphosphate:lipoamide | Lipoamide + 2-Hydroxyethyl-ThPP <=> TPP + S-Acetyldihydrolipoamide | cytosol | 1.2.4.1 | cdi:DIP1687 | -
(S)-Lactate:NAD+ oxidoreductase | L-Lactate + NAD <=> NADH + Pyruvate + H+ | cytosol | 1.1.1.27 | cdp:CD241_2145 or cdt:CDHC01_0367 | -
Protein-N(pai)-phosphohistidine:sugar N(pai)-phosphotransferase | Salicin + Protein N-pros-phosphohistidine <=> Salicin-6P + Protein histidine | cytosol | 2.7.1.69 | arca:HC352_07810 | -
Protein-N(pai)-phosphohistidine:sugar N(pai)-phosphotransferase | Protein N-pros-phosphohistidine + ALPHA-D-GLUCOSE <=> Protein histidine + 6-O-phosphonato-alpha-D-glucopyranose | cytosol | 2.7.1.69 | arca:HC352_07810 | -
Protein-N(pai)-phosphohistidine:sugar N(pai)-phosphotransferase | Ursin + Protein N-pros-phosphohistidine <=> Arbutin-6P + Protein histidine | cytosol | 2.7.1.69 | arca:HC352_07810 | -
RXN-6182 | 6-O-phosphonato-alpha-D-glucopyranose <=> 6-O-phosphonato-beta-D-fructofuranose | cytosol | 5.3.1.9 | cdw:CDPW8_0804 or ace:Acel_0467 | -
6-phosphofructokinase | ATP + 6-O-phosphonato-beta-D-fructofuranose <=> ADP + H+ + 1,6-di-O-phosphonato-beta-D-fructofuranose | cytosol | 2.7.1.11 | cdz:CD31A_1097 | -
1,6-Diphosphofructose aldolase | 1,6-di-O-phosphonato-beta-D-fructofuranose <=> Glycerone-phosphate + Glyceraldehyde3-phosphate | cytosol | 4.1.2.13 | cdh:CDB402_1948 | -
Triosephosphate Isomerase | Glyceraldehyde3-phosphate <=> Glycerone-phosphate | cytosol | 5.3.1.1 | cdi:DIP1308 | -
3-phosphoglyceraldehyde dehydrogenase | NAD + Phosphate + Glyceraldehyde3-phosphate <=> 1,3-Bisphospho-D-glycerate + NADH + H+ | cytosol | 1.2.1.12, 1.2.1.59 | cdi:DIP0892 or cdi:DIP1310 | -
3-PGK | ATP + 3-Phosphoglycerate <=> ADP + 1,3-Bisphospho-D-glycerate | cytosol | 2.7.2.3 | dsd:GD606_04755 or cdi:DIP1309 | -
D-fructose 1,6-diphosphatase | H2O + 1,6-di-O-phosphonato-beta-D-fructofuranose <=> Phosphate + 6-O-phosphonato-beta-D-fructofuranose | cytosol | 3.1.3.11 | cdi:DIP0939 | -
ATP:alpha-D-glucose 6-phosphotransferase | ATP + ALPHA-D-GLUCOSE <=> ADP + H+ + 6-O-phosphonato-alpha-D-glucopyranose | cytosol | 2.7.1.1, 2.7.1.2 | cdi:DIP1619 or cdp:CD241_0455 | -
ALCOHOL-DEHYDROG-RXN | Ethanol + NAD <=> Acetaldehyde + NADH + H+ | cytosol | 1.1.1.1, 1.1.1.71 | cde:CDHC02_2010 | -
Aldehyde Dehydrogenase, Putative / Antiquitin, Putative | H2O + NADP + Acetaldehyde <=> NADPH + Acetate + 2 H+ | cytosol | 1.2.1.3, 1.2.1.4, 1.2.1.5 | cdi:DIP2115 | -
2-Phospho-D-glycerate 2,3-phosphomutase | 3-Phosphoglycerate <=> 2-Phospho-D-glycerate | cytosol | 5.4.2.1, 5.4.2.11, 5.4.2.12 | cdh:CDB402_0303 or rpj:N234_02380 or cox:E0W60_13035 | -
Alpha-D-Glucose-1-Phosphate Phosphohydrolase | H2O + Glucose-1-phosphate => Phosphate + ALPHA-D-GLUCOSE | cytosol | 3.1.3.10 | ngv:CDO52_24030 | -
Enzyme N6-(Dihydrolipoyl)Lysine:Nad+ Oxidoreductase; Dihydrolipoyl Dehydrogenase | NAD + Dihydrolipoamide-E <=> NADH + H+ + Enzyme N6-(lipoyl)lysine | cytosol | 1.8.1.4 | dru:Desru_3401 or cdp:CD241_0307 or ehr:EHR_12850 or mba:Mbar_A2696 | -
Aldose 1-epimerase | D-Glucose <=> beta-D-Glucose | cytosol | 5.1.3.3 | cdz:CD31A_1018 | -

Genes: cdi:DIP1882, salx:SALLE_v1c03860, tbz:BK011_03200, cdp:CD241_2066, arca:HC352_07810, cde:CDHC02_2010, cdw:CDPW8_0804, cdd:CDCE8392_2232, ace:Acel_0467, splb:SFPGR_17730, cdi:DIP1619, cdp:CD241_0455, cde:CDHC02_1007, cdi:DIP1099, cdi:DIP1687, cdi:DIP2115, cdi:DIP0892, cdi:DIP1310, cdh:CDB402_0303, rpj:N234_02380, cox:E0W60_13035, ngv:CDO52_24030, dru:Desru_3401, cdp:CD241_0307, ehr:EHR_12850, mba:Mbar_A2696, cdp:CD241_2145, cdt:CDHC01_0367, dsd:GD606_04755, cdi:DIP1309, cdh:CDB402_1948, cdz:CD31A_1097, cdi:DIP0917, cdz:CD31A_1018, cdp:CD241_1491, cdi:DIP1308, cdi:DIP0939

Subsystem: Glycolysis / Gluconeogenesis